Alanine, aspartate and glutamate metabolism in an organism or community that the file does not name
Subsystem of SRR9275357.asm1 (Gibbons-Lab/2021_microbiome_course_data), a genome-scale metabolic model of an organism or community that the file does not name. It holds 3 reactions and 2 genes.
The model file names no subsystems; reactions are grouped by the subsystem or pathway that their identifiers have in BiGG, VMH, KEGG or MetaCyc, so a group may be only a fragment of its pathway.

1. 3-Aminopropanoate 2-oxoglutarate aminotransferase (3A2OA)
   2-Oxoglutarate + Beta-Alanine <=> L-Glutamate + Malonate semialdehyde  (cytosol)
   Genes: k141_53_4

2. MSADC
   H+ + Malonate semialdehyde <=> Acetaldehyde + CO2  (cytosol)

3. Aspartate 4-decarboxylase (ASP4DC), EC 4.1.1.12
   L-Aspartate + H+ => L-Alanine + CO2  (cytosol)
   Genes: k141_48_6
   Rhea 12621, 12622; KEGG R00397; MetaNetX MNXR96078